One subsystem of 1354.501 (emmamglass/ProbioticsAndWomensHealth), a genome-scale metabolic model of Enterococcus hirae: 8 reactions and 4 genes.
The model file names no subsystems; reactions are grouped by the subsystem or pathway that their identifiers have in BiGG, VMH, KEGG or MetaCyc, so a group may be only a fragment of its pathway.
Identifiers like arp:NIES39_D05890 are KEGG genes, often of other species, which seem to stand in for this genome's matching genes.

- Palmitoyl-CoA + H2O -> Palmitate + CoA + H+ in the cytosol. Palmitoyl-Coa Deacylase (EC 3.1.2.2, 3.1.2.22), encoded by arp:NIES39_D05890 or vbs:EGM51_12240 or non:NOS3756_20210.
- (S)-Hydroxyoctanoyl-CoA <-> (2E)-Octenoyl-CoA + H2O in the cytosol. Enoyl-Coa Hydratase (C8:0) (EC 4.2.1.17, 4.2.1.74), encoded by dex:HWD60_13890.
- (S)-Hydroxyhexanoyl-CoA <-> (2E)-Hexenoyl-CoA + H2O in the cytosol. Enoyl-Coa Hydratase (C6:0) (EC 4.2.1.-, 4.2.1.17, 4.2.1.74), encoded by dex:HWD60_13890.
- (S)-3-Hydroxytetradecanoyl-CoA <-> (2E)-Tetradecenoyl-CoA + H2O in the cytosol. Enoyl-Coa Hydratase (C14:0) (EC 4.2.1.17, 4.2.1.74), encoded by dex:HWD60_13890.
- (S)-3-Hydroxydodecanoyl-CoA <-> (2E)-Dodecenoyl-CoA + H2O in the cytosol. Enoyl-Coa Hydratase (C12:0) (EC 4.2.1.17, 4.2.1.74), encoded by dex:HWD60_13890.
- (S)-Hydroxydecanoyl-CoA <-> (2E)-Decenoyl-CoA + H2O in the cytosol. Enoyl-Coa Hydratase (C10:0) (EC 4.2.1.17, 4.2.1.74), encoded by dex:HWD60_13890.
- (S)-3-Hydroxyacyl-CoA <-> trans-2-Enoyl-CoA + H2O in the cytosol. (3S)-3-Hydroxyacyl-CoA hydro-lyase (EC 4.2.1.-, 4.2.1.134, 4.2.1.17), encoded by dex:HWD60_13890.
- (S)-3-Hydroxyhexadecanoyl-CoA <-> (2E)-Hexadecenoyl-CoA + H2O in the cytosol. Enoyl-Coa Hydratase (C16:0) (EC 4.2.1.17, 4.2.1.74), encoded by dex:HWD60_13890.

Subsystem: Fatty acid elongation